Reactions with no subsystem in an organism or community that the file does not name (part 3 of 106)
Subsystem of modelKMX_PHO (edkerk/pcSecYeastSpecies), a genome-scale metabolic model of an organism or community that the file does not name. It holds 17128 reactions and 738 genes.

435. aldehyde dehydrogenase (2-phenylethanol, NAD)
   H+ + NADH + phenylacetaldehyde → NAD + 2-phenylethanol  (mitochondrion)
   Genes: KLMA_40102

436. aldehyde dehydrogenase (2-phenylethanol, NAD)
   H+ + NADH + phenylacetaldehyde → NAD + 2-phenylethanol  (mitochondrion)
   Genes: KLMA_40220

437. aldehyde dehydrogenase (2-phenylethanol, NAD)
   H+ + NADH + phenylacetaldehyde → NAD + 2-phenylethanol  (mitochondrion)
   Genes: KLMA_80306

438. aldehyde dehydrogenase (2-phenylethanol, NAD)
   H+ + NADH + phenylacetaldehyde → NAD + 2-phenylethanol  (mitochondrion)
   Genes: KLMA_20158

439. 4-Hydroxyphenylethanol:NAD+ oxidoreductase
   H+ + NADH + 4-hydroxyphenylacetaldehyde → NAD + 4-hydroxyphenylethanol  (mitochondrion)
   Genes: KLMA_40148

440. 4-Hydroxyphenylethanol:NAD+ oxidoreductase
   NAD + 4-hydroxyphenylethanol → H+ + NADH + 4-hydroxyphenylacetaldehyde  (mitochondrion)
   Genes: KLMA_40148

441. 3-hydroxyoctadecanoyl-CoA[m]=>H2O[m]+trans-octadec-2-enoyl-CoA[m]
   3-hydroxyoctadecanoyl-CoA → H2O + trans-octadec-2-enoyl-CoA  (mitochondrion)
   Genes: KLMA_30158

442. malonyl-CoA[m]+palmitoyl-CoA[m]=>3-oxooctadecanoyl-CoA[m]+carbon dioxide[m]+coenzyme A[m]
   H+ + malonyl-CoA + palmitoyl-CoA → CO2 + CoA + 3-oxooctadecanoyl-CoA  (mitochondrion)
   Genes: KLMA_30357

443. malonyl-CoA[m]+palmitoyl-CoA[m]=>3-oxooctadecanoyl-CoA[m]+carbon dioxide[m]+coenzyme A[m]
   H+ + malonyl-CoA + palmitoyl-CoA → CO2 + CoA + 3-oxooctadecanoyl-CoA  (mitochondrion)
   Genes: KLMA_50271

444. octanoyl-[acp]:protein N6-octanoyltransferase
   ACP1 + protein N6-(octanoyl)lysine → octanoyl-ACP + apoprotein  (mitochondrion)
   Genes: KLMA_50581

445. octanoyl-[acp]:protein N6-octanoyltransferase
   octanoyl-ACP + apoprotein → ACP1 + protein N6-(octanoyl)lysine  (mitochondrion)
   Genes: KLMA_50581

446. lipoyl-[acp]:protein N6-lipoyltransferase
   ACP1 + protein N6-(lipoyl)lysine → apoprotein + lipoyl-[acp]  (mitochondrion)
   Genes: KLMA_50581

447. lipoyl-[acp]:protein N6-lipoyltransferase
   apoprotein + lipoyl-[acp] → ACP1 + protein N6-(lipoyl)lysine  (mitochondrion)
   Genes: KLMA_50581

448. acetyl-CoA[m]+acyl-CoA[m]<=>3-oxoacyl-CoA[m]+coenzyme A[m]
   acetyl-CoA + acyl-CoA → CoA + 3-oxoacyl-CoA  (mitochondrion)
   Genes: KLMA_20220

449. acetyl-CoA[m]+acyl-CoA[m]<=>3-oxoacyl-CoA[m]+coenzyme A[m]
   CoA + 3-oxoacyl-CoA → acetyl-CoA + acyl-CoA  (mitochondrion)
   Genes: KLMA_20220

450. myristoyl-CoA:acetylCoA C-myristoyltransferase
   acetyl-CoA + myristoyl-CoA → CoA + 3-oxopalmitoyl-CoA  (mitochondrion)
   Genes: KLMA_20220

451. myristoyl-CoA:acetylCoA C-myristoyltransferase
   CoA + 3-oxopalmitoyl-CoA → acetyl-CoA + myristoyl-CoA  (mitochondrion)
   Genes: KLMA_20220

452. Acetyl-CoA:carnitine O-acetyltransferase
   acetyl-CoA + (R)-carnitine → CoA + O-acetylcarnitine  (mitochondrion)
   Genes: KLMA_30654

453. Acetyl-CoA:carnitine O-acetyltransferase
   acetyl-CoA + (R)-carnitine → CoA + O-acetylcarnitine  (mitochondrion)
   Genes: KLMA_10186

454. Acetyl-CoA:carnitine O-acetyltransferase
   acetyl-CoA + (R)-carnitine → CoA + O-acetylcarnitine  (mitochondrion)
   Genes: KLMA_60439

455. (S)-3-Hydroxyhexadecanoyl-CoA:NAD+ oxidoreductase
   H+ + NADH + 3-oxopalmitoyl-CoA → NAD + (S)-3-hydroxypalmitoyl-CoA  (mitochondrion)
   Genes: KLMA_70426

456. (S)-3-Hydroxyhexadecanoyl-CoA:NAD+ oxidoreductase
   NAD + (S)-3-hydroxypalmitoyl-CoA → H+ + NADH + 3-oxopalmitoyl-CoA  (mitochondrion)
   Genes: KLMA_70426

457. (S)-3-Hydroxyhexadecanoyl-CoA:NAD+ oxidoreductase
   H+ + NADH + 3-oxopalmitoyl-CoA → NAD + (S)-3-hydroxypalmitoyl-CoA  (mitochondrion)
   Genes: KLMA_30357

458. (S)-3-Hydroxyhexadecanoyl-CoA:NAD+ oxidoreductase
   NAD + (S)-3-hydroxypalmitoyl-CoA → H+ + NADH + 3-oxopalmitoyl-CoA  (mitochondrion)
   Genes: KLMA_30357

459. (S)-3-Hydroxyhexadecanoyl-CoA hydro-lyase
   (S)-3-hydroxypalmitoyl-CoA → H2O + hexadec-2-enoyl-CoA  (mitochondrion)
   Genes: KLMA_70426

460. (S)-3-Hydroxyhexadecanoyl-CoA hydro-lyase
   H2O + hexadec-2-enoyl-CoA → (S)-3-hydroxypalmitoyl-CoA  (mitochondrion)
   Genes: KLMA_70426

461. (S)-malate:NAD+ oxidoreductase (decarboxylating)
   NAD + (S)-malate → CO2 + pyruvate + NADH  (mitochondrion)
   Genes: KLMA_60335

462. oxaloacetate carboxy-lyase (pyruvate-forming)
   H+ + oxaloacetate → CO2 + pyruvate  (mitochondrion)
   Genes: KLMA_60335

463. 2-polyprenyl-3-methyl-5-hydroxy-6-methoxy-1,4-benzoquinone[m]+S-adenosyl-L-methionine[m] => S-adenosyl-L-homocysteine[m]+ubiquinone-6[m]
   S-adenosyl-L-methionine + 2-polyprenyl-3-methyl-5-hydroxy-6-methoxy-1,4-benzoquinone → ubiquinone-6 + S-adenosyl-L-homocysteine  (mitochondrion)
   Genes: KLMA_10163

464. 3-polyprenyl-4,5-dihydroxybenzoate[m]+S-adenosyl-L-methionine[m] => 3-polyprenyl-4-hydroxy-5-methoxybenzoate[m]+S-adenosyl-L-homocysteine[m]
   S-adenosyl-L-methionine + 3-polyprenyl-4,5-dihydroxybenzoate → H+ + S-adenosyl-L-homocysteine + 3-polyprenyl-4-hydroxy-5-methoxybenzoate  (mitochondrion)
   Genes: KLMA_10163

465. S-Adenosyl-L-methionine:uroporphyrin-III C-methyltransferase
   NAD + precorrin-2 → H+ + NADH + sirohydrochlorin  (mitochondrion)
   Genes: KLMA_10243

466. S-Adenosyl-L-methionine:uroporphyrin-III C-methyltransferase
   iron + sirohydrochlorin → 2 H+ + siroheme  (mitochondrion)
   Genes: KLMA_10243

467. S-Adenosyl-L-methionine:uroporphyrin-III C-methyltransferase
   2 H+ + siroheme → iron + sirohydrochlorin  (mitochondrion)
   Genes: KLMA_10243

468. protoheme ferro-lyase (protoporphyrin-forming)
   iron + protoporphyrin → 2 H+ + ferroheme b  (mitochondrion)
   Genes: KLMA_40178

469. Cytochrome c apocytochrome-c-lyase
   apocytochrome c + ferroheme b → cytochrome c  (mitochondrion)
   Genes: KLMA_80238

470. biomass pseudoreaction
   10 ATP [cytoplasm] + 1e-06 CoA [cytoplasm] + 10 H2O [cytoplasm] + 1e-06 NAD [cytoplasm] + 1e-06 NADP(+) [cytoplasm] + 1e-06 glutathione [cytoplasm] + 1e-06 THF [cytoplasm] + 1e-06 FAD [cytoplasm] + 0.02 sulphate [cytoplasm] + 1e-06 3,5-cyclic AMP [cytoplasm] + 1e-06 TTP [cytoplasm] + 0.00099 riboflavin [cytoplasm] + 1e-06 ferroheme b [mitochondrion] + 0.152999 protein [cytoplasm] + 0.407 carbohydrate [cytoplasm] + 0.02949 lipid [cytoplasm] + 0.063 RNA [cytoplasm] + 0.039568 DNA [cytoplasm] → 10 ADP [cytoplasm] + 10 phosphate [cytoplasm] + biomass [extracellular]

471. Uroporphyrinogen-III carboxy-lyase
   4 H+ + uroporphyrinogen III → 4 CO2 + coproporphyrinogen III  (mitochondrion)
   Genes: KLMA_20181

472. Coproporphyrinogen:oxygen oxidoreductase(decarboxylating)
   2 H+ + oxygen + coproporphyrinogen III → 2 CO2 + 2 H2O + protoporphyrinogen  (mitochondrion)
   Genes: KLMA_40115

473. protoporphyrinogen-IX:oxygen oxidoreductase
   3 oxygen + protoporphyrinogen → protoporphyrin + 3 hydrogen peroxide  (mitochondrion)
   Genes: KLMA_70313

474. (S)-3-hydroxydodecanoyl-CoA:NAD+ oxidoreductase
   NAD + (R)-3-hydroxylauroyl-CoA → H+ + NADH + 3-oxolauroyl-CoA  (mitochondrion)
   Genes: KLMA_70426

475. (S)-3-hydroxydodecanoyl-CoA:NAD+ oxidoreductase
   H+ + NADH + 3-oxolauroyl-CoA → NAD + (R)-3-hydroxylauroyl-CoA  (mitochondrion)
   Genes: KLMA_70426

476. (S)-3-hydroxydodecanoyl-CoA:NAD+ oxidoreductase
   NAD + (R)-3-hydroxylauroyl-CoA → H+ + NADH + 3-oxolauroyl-CoA  (mitochondrion)
   Genes: KLMA_30357

477. (S)-3-hydroxydodecanoyl-CoA:NAD+ oxidoreductase
   H+ + NADH + 3-oxolauroyl-CoA → NAD + (R)-3-hydroxylauroyl-CoA  (mitochondrion)
   Genes: KLMA_30357

478. (S)-Lactate:ferricytochrome-c 2-oxidoreductase
   (S)-lactate + 2 ferricytochrome c → 2 H+ + pyruvate + 2 ferrocytochrome c  (mitochondrion)
   Genes: KLMA_30013

479. (R)-Lactate:ferricytochrome-c 2-oxidoreductase
   2 ferricytochrome c + (R)-lactate → 2 H+ + pyruvate + 2 ferrocytochrome c  (mitochondrion)
   Genes: KLMA_40583

480. (R)-Lactate:ferricytochrome-c 2-oxidoreductase
   2 ferricytochrome c + (R)-lactate → 2 H+ + pyruvate + 2 ferrocytochrome c  (mitochondrion)
   Genes: KLMA_50301

481. (R)-Lactate:ferricytochrome-c 2-oxidoreductase
   2 ferricytochrome c + (R)-lactate → 2 H+ + pyruvate + 2 ferrocytochrome c  (mitochondrion)
   Genes: KLMA_60482

482. ferrocytochrome-c:hydrogen-peroxide oxidoreductase
   2 H2O + 2 ferricytochrome c → 2 H+ + 2 ferrocytochrome c + hydrogen peroxide  (mitochondrion)
   Genes: KLMA_50260

483. Isocitrate:NAD+ oxidoreductase (decarboxylating)
   NAD + isocitrate → CO2 + NADH + 2-oxoglutarate  (mitochondrion)
   Genes: KLMA_20575

484. isocitrate hydro-lyase (cis-aconitate-forming)
   isocitrate → H2O + cis-aconitate  (mitochondrion)
   Genes: KLMA_10153

485. isocitrate hydro-lyase (cis-aconitate-forming)
   H2O + cis-aconitate → isocitrate  (mitochondrion)
   Genes: KLMA_30312

486. isocitrate hydro-lyase (cis-aconitate-forming)
   isocitrate → H2O + cis-aconitate  (mitochondrion)
   Genes: KLMA_30312

487. enzyme N6-(dihydrolipoyl)lysine:NAD+ oxidoreductase
   NAD + enzyme N6-(dihydrolipoyl)lysine → H+ + NADH + enzyme N6-(lipoyl)lysine  (mitochondrion)
   Genes: KLMA_60420

488. enzyme N6-(dihydrolipoyl)lysine:NAD+ oxidoreductase
   H+ + NADH + enzyme N6-(lipoyl)lysine → NAD + enzyme N6-(dihydrolipoyl)lysine  (mitochondrion)
   Genes: KLMA_60420

489. Homoisocitrate hydro-lyase
   homoisocitrate → H2O + but-1-ene-1,2,4-tricarboxylic acid  (mitochondrion)
   Genes: KLMA_30527

490. 5,10-Methenyltetrahydrofolate 5-hydrolase (decyclizing)
   H2O + 5,10-methenyl-THF → H+ + 10-formyl-THF  (mitochondrion)
   Genes: KLMA_60087

491. 10-Formyltetrahydrofolate:L-methionyl-tRNA N-formyltransferase
   10-formyl-THF + Met-tRNA(Met) → H+ + THF + fMet-tRNA(fMet)  (mitochondrion)
   Genes: KLMA_20043

492. glycine synthase;
   NAD + L-glycine + THF → CO2 + 2 H+ + NADH + 5,10-methylenetetrahydrofolate + ammonium  (mitochondrion)
   Genes: KLMA_50333

493. glycine synthase;
   NAD + L-glycine + THF → CO2 + 2 H+ + NADH + 5,10-methylenetetrahydrofolate + ammonium  (mitochondrion)
   Genes: KLMA_60420

494. Formate:tetrahydrofolate ligase (ADP-forming)
   ATP + THF + formate → 2 H+ + ADP + phosphate + 10-formyl-THF  (mitochondrion)
   Genes: KLMA_60087

495. 5,10-Methenyltetrahydrofolate 5-hydrolase (decyclizing)
   H+ + 10-formyl-THF → H2O + 5,10-methenyl-THF  (mitochondrion)
   Genes: KLMA_60087

496. 5,10-Methenyltetrahydrofolate 5-hydrolase (decyclizing)
   H2O + 5,10-methenyl-THF → H+ + 10-formyl-THF  (mitochondrion)
   Genes: KLMA_70359

497. 5,10-Methenyltetrahydrofolate 5-hydrolase (decyclizing)
   H+ + 10-formyl-THF → H2O + 5,10-methenyl-THF  (mitochondrion)
   Genes: KLMA_70359

498. Formate:tetrahydrofolate ligase (ADP-forming)
   ATP + THF + formate → 2 H+ + ADP + phosphate + 10-formyl-THF  (mitochondrion)
   Genes: KLMA_70359

499. CDP-diacylglycerol:L-serine 3-phosphatidyltransferase
   CDP-diacylglycerol + L-serine → CMP + phosphatidyl-L-serine  (mitochondrion)
   Genes: KLMA_20262

500. Phsophatidyl-L-serine carboxy-lyase
   phosphatidyl-L-serine → CO2 + phosphatidylethanolamine  (mitochondrion)
   Genes: KLMA_20751

501. G00141[m]+phosphatidylethanolamine[m]=>diglyceride[m]+G00151[m]
   phosphatidylethanolamine + G00141 → diglyceride + G00151  (mitochondrion)
   Genes: KLMA_50071

502. 6-O-[alpha-D-mannosyl-(1->4)-alpha-D-glucosaminyl]-O-acyl-1-phosphatidyl-1D-myo-inositol[m]+phosphatidylethanolamine[m]=>6-O-{2-O-[(2-aminoethyl)phosphoryl]-alpha-D-mannosyl-(1->4)-alpha-D-glucosaminyl}-O-acyl-1-phosphatidyl-1D-myo-inositol[m]+diglyceride[m]
   phosphatidylethanolamine + 6-O-[alpha-D-mannosyl-(1->4)-alpha-D-glucosaminyl]-O-acyl-1-phosphatidyl-1D-myo-inositol → 6-O-{2-O-[(2-aminoethyl)phosphoryl]-alpha-D-mannosyl-(1->4)-alpha-D-glucosaminyl}-O-acyl-1-phosphatidyl-1D-myo-inositol + diglyceride  (mitochondrion)
   Genes: KLMA_50250

503. 6-O-{2-O-[(2-aminoethyl)phosphoryl]-alpha-D-mannosyl-(1->4)-alpha-D-glucosaminyl}-O-acyl-1-phosphatidyl-1D-myo-inositol[m]+G10617[m]=>6-O-{alpha-D-mannosyl-(1->6)-2-O-[(2-aminoethyl)phosphoryl]-alpha-D-mannosyl-(1->4)-alpha-D-glucosaminyl}-O-acyl-1-phosphatidyl-1D-myo-inositol[m]+G10622[m]
   G10617 + 6-O-{2-O-[(2-aminoethyl)phosphoryl]-alpha-D-mannosyl-(1->4)-alpha-D-glucosaminyl}-O-acyl-1-phosphatidyl-1D-myo-inositol → 6-O-{alpha-D-mannosyl-(1->6)-2-O-[(2-aminoethyl)phosphoryl]-alpha-D-mannosyl-(1->4)-alpha-D-glucosaminyl}-O-acyl-1-phosphatidyl-1D-myo-inositol + G10622  (mitochondrion)
   Genes: KLMA_60113

504. 6-O-{alpha-D-mannosyl-(1->6)-2-O-[(2-aminoethyl)phosphoryl]-alpha-D-mannosyl-(1->4)-alpha-D-glucosaminyl}-O-acyl-1-phosphatidyl-1D-myo-inositol[m]+G10617[m]=>6-O-{alpha-D-mannosyl-(1->2)-alpha-D-mannosyl-(1->6)-2-O-[(2-aminoethyl)phosphoryl]-alpha-D-mannosyl-(1->4)-alpha-D-glucosaminyl}-O-acyl-1-phosphatidyl-1D-myo-inositol[m]+G10622[m]
   6-O-{alpha-D-mannosyl-(1->6)-2-O-[(2-aminoethyl)phosphoryl]-alpha-D-mannosyl-(1->4)-alpha-D-glucosaminyl}-O-acyl-1-phosphatidyl-1D-myo-inositol + G10617 → 6-O-{alpha-D-mannosyl-(1->2)-alpha-D-mannosyl-(1->6)-2-O-[(2-aminoethyl)phosphoryl]-alpha-D-mannosyl-(1->4)-alpha-D-glucosaminyl}-O-acyl-1-phosphatidyl-1D-myo-inositol + G10622  (mitochondrion)
   Genes: KLMA_60009

505. 6-O-{alpha-D-mannosyl-(1->2)-alpha-D-mannosyl-(1->6)-2-O-[(2-aminoethyl)phosphoryl]-alpha-D-mannosyl-(1->4)-alpha-D-glucosaminyl}-O-acyl-1-phosphatidyl-1D-myo-inositol[m]+G10617[m]=>G00140[m]+G10622[m]
   6-O-{alpha-D-mannosyl-(1->2)-alpha-D-mannosyl-(1->6)-2-O-[(2-aminoethyl)phosphoryl]-alpha-D-mannosyl-(1->4)-alpha-D-glucosaminyl}-O-acyl-1-phosphatidyl-1D-myo-inositol + G10617 → G10622 + G00140  (mitochondrion)
   Genes: KLMA_10289

506. Phsophatidyl-L-serine carboxy-lyase
   phosphatidyl-L-serine → CO2 + phosphatidylethanolamine  (mitochondrion)
   Genes: KLMA_30194

507. L-Valine:tRNAVal ligase (AMP-forming)
   ATP + L-valine + tRNA(Val), mitochondrial → diphosphate + AMP + Val-tRNA(Val)  (mitochondrion)
   Genes: KLMA_50431

508. (2S,3R)-3-Hydroxybutane-1,2,3-tricarboxylate hydro-lyase
   3 H+ + (2S,3R)-3-hydroxybutane-1,2,3-tricarboxylic acid → H2O + (Z)-but-2-ene-1,2,3-tricarboxylate  (mitochondrion)
   Genes: KLMA_10153

509. (2S,3R)-3-Hydroxybutane-1,2,3-tricarboxylate hydro-lyase
   H2O + (Z)-but-2-ene-1,2,3-tricarboxylate → 3 H+ + (2S,3R)-3-hydroxybutane-1,2,3-tricarboxylic acid  (mitochondrion)
   Genes: KLMA_10153

510. (2S,3R)-3-Hydroxybutane-1,2,3-tricarboxylate hydro-lyase
   3 H+ + (2S,3R)-3-hydroxybutane-1,2,3-tricarboxylic acid → H2O + (Z)-but-2-ene-1,2,3-tricarboxylate  (mitochondrion)
   Genes: KLMA_30312

511. (2S,3R)-3-Hydroxybutane-1,2,3-tricarboxylate hydro-lyase
   H2O + (Z)-but-2-ene-1,2,3-tricarboxylate → 3 H+ + (2S,3R)-3-hydroxybutane-1,2,3-tricarboxylic acid  (mitochondrion)
   Genes: KLMA_30312

512. succinyl-CoA:enzyme N6-(dihydrolipoyl)lysine S-succinyltransferase
   CoA + [dihydrolipoyllysine-residue succinyltransferase] S-succinyldihydrolipoyllysine → H+ + enzyme N6-(dihydrolipoyl)lysine + succinyl-CoA  (mitochondrion)
   Genes: KLMA_50493

513. Ethanol:NADP+ oxidoreductase
   H+ + acetaldehyde + NADPH → NADP(+) + ethanol  (mitochondrion)
   Genes: KLMA_40220

514. Ethanol:NADP+ oxidoreductase
   H+ + acetaldehyde + NADPH → NADP(+) + ethanol  (mitochondrion)
   Genes: KLMA_80306

515. Ethanol:NADP+ oxidoreductase
   H+ + acetaldehyde + NADPH → NADP(+) + ethanol  (mitochondrion)
   Genes: KLMA_20158

516. Ethanol:NADP+ oxidoreductase
   H+ + acetaldehyde + NADPH → NADP(+) + ethanol  (mitochondrion)
   Genes: KLMA_80339

517. Ethanol:NADP+ oxidoreductase
   H+ + acetaldehyde + NADPH → NADP(+) + ethanol  (mitochondrion)
   Genes: KLMA_60425

518. ethanol:NAD+ oxidoreductase
   H+ + acetaldehyde + NADH → NAD + ethanol  (mitochondrion)
   Genes: KLMA_40102

519. ethanol:NAD+ oxidoreductase
   H+ + acetaldehyde + NADH → NAD + ethanol  (mitochondrion)
   Genes: KLMA_40220

520. ethanol:NAD+ oxidoreductase
   H+ + acetaldehyde + NADH → NAD + ethanol  (mitochondrion)
   Genes: KLMA_80306

521. ethanol:NAD+ oxidoreductase
   H+ + acetaldehyde + NADH → NAD + ethanol  (mitochondrion)
   Genes: KLMA_20158

522. ethanol:NAD+ oxidoreductase
   H+ + acetaldehyde + NADH → NAD + ethanol  (mitochondrion)
   Genes: KLMA_20005

523. ethanol:NAD+ oxidoreductase
   H+ + acetaldehyde + NADH → NAD + ethanol  (mitochondrion)
   Genes: KLMA_50315

524. ethanol:NAD+ oxidoreductase
   H+ + acetaldehyde + NADH → NAD + ethanol  (mitochondrion)
   Genes: KLMA_40624

525. Succinate:ubiquinone oxidoreductase
   ubiquinone-6 + FADH2 → H+ + ubiquinol-6 + FAD  (mitochondrion)
   Genes: KLMA_80408 and KLMA_20466 and KLMA_50550 and KLMA_30124

526. Succinate:ubiquinone oxidoreductase
   H+ + ubiquinol-6 + FAD → ubiquinone-6 + FADH2  (mitochondrion)
   Genes: KLMA_80408 and KLMA_20466 and KLMA_50550 and KLMA_30124

527. 6-Phospho-D-glucono-1,5-lactone lactonohydrolase
   H2O + 6-O-phosphono-D-glucono-1,5-lactone → H+ + 6-phospho-D-gluconate  (mitochondrion)
   Genes: KLMA_70192

528. 6-Phospho-D-glucono-1,5-lactone lactonohydrolase
   H2O + 6-O-phosphono-D-glucono-1,5-lactone → H+ + 6-phospho-D-gluconate  (mitochondrion)
   Genes: KLMA_10331

529. ATP:D-Gluconate 6-phosphotransferase
   ATP + D-gluconic acid → H+ + ADP + 6-phospho-D-gluconate  (cytoplasm)
   Genes: KLMA_60382

530. 6-phospho-D-gluconate:NADP+ 2-oxidoreductase (decarboxylating)
   NADP(+) + 6-phospho-D-gluconate → CO2 + NADPH + D-ribulose 5-phosphate  (cytoplasm)
   Genes: KLMA_10468

531. D-ribose-5-phosphate aldose-ketose-isomerase
   D-ribulose 5-phosphate → D-ribose 5-phosphate  (cytoplasm)
   Genes: KLMA_80221

532. ATP:D-ribose-5-phosphate diphosphotransferase
   ATP + D-ribose 5-phosphate → H+ + AMP + PRPP  (cytoplasm)
   Genes: KLMA_40524

533. 5-phosphoribosylamine:diphosphate phospho-alpha-D-ribosyltransferase (glutamate-amidating)
   H2O + PRPP + L-glutamine → diphosphate + 5-phosphoribosylamine + L-glutamate  (cytoplasm)
   Genes: KLMA_10505

534. 5-Phospho-D-ribosylamine:glycine ligase (ADP-forming)
   ATP + L-glycine + 5-phosphoribosylamine → H+ + ADP + phosphate + 5-phospho-ribosyl-glycineamide  (cytoplasm)
   Genes: KLMA_30697

535. 10-Formyltetrahydrofolate:5'-phosphoribosylglycinamide formyltransferase
   H+ + 5-phospho-ribosyl-glycineamide + 10-formyl-THF → THF + 5-phosphoribosyl-N-formylglycineamide  (cytoplasm)
   Genes: KLMA_30697

536. 5'-Phosphoribosylformylglycinamide:L-glutamine amido-ligase (ADP-forming)
   ATP + H2O + L-glutamine + 5-phosphoribosyl-N-formylglycineamide → H+ + ADP + phosphate + L-glutamate + 5-phosphoribosyl-N-formylglycineamidine  (cytoplasm)
   Genes: KLMA_50283

537. 2-(Formamido)-N1-(5-phosphoribosyl)acetamidine cyclo-ligase (ADP-forming)
   ATP + 5-phosphoribosyl-N-formylglycineamidine → H+ + ADP + phosphate + 5-phosphoribosyl-5-aminoimidazole  (cytoplasm)
   Genes: KLMA_30697

538. 1-(5-phospho-D-ribosyl)-5-amino-4-imidazolecarboxylate carboxy-lyase
   CO2 + 5-phosphoribosyl-5-aminoimidazole → 2 H+ + phosphoribosyl-carboxy-aminoimidazole  (cytoplasm)
   Genes: KLMA_20598

539. 1-(5-Phosphoribosyl)-5-amino-4-carboxyimidazole:L-aspartate ligase (ADP-forming)
   ATP + L-aspartate + phosphoribosyl-carboxy-aminoimidazole → H+ + ADP + phosphate + 5-phosphoribosyl-4-(N-succinocarboxamide)-5-aminoimidazole  (cytoplasm)
   Genes: KLMA_10189

540. 1-(5'-Phosphoribosyl)-5-amino-4-(N-succinocarboxamide)-imidazole AMP-lyase
   5-phosphoribosyl-4-(N-succinocarboxamide)-5-aminoimidazole → fumarate + AICAR  (cytoplasm)
   Genes: KLMA_30075

541. 1-(5'-Phosphoribosyl)-5-amino-4-imidazolecarboxamide:pyrophosphate phosphoribosyltransferase
   diphosphate + AICAR → PRPP + 5-amino-4-imidazolecarboxyamide  (cytoplasm)
   Genes: KLMA_40587

542. Orotidine-5'-phosphate:diphosphate phospho-alpha-D-ribosyl-transferase
   PRPP + orotate → diphosphate + orotidine 5-(dihydrogen phosphate)  (cytoplasm)
   Genes: KLMA_10731

543. orotidine-5'-phosphate carboxy-lyase (UMP-forming)
   H+ + orotidine 5-(dihydrogen phosphate) → CO2 + UMP  (cytoplasm)
   Genes: KLMA_10731

544. ATP:UMP phosphotransferase
   ATP + UMP → ADP + UDP  (cytoplasm)
   Genes: KLMA_40365

545. Uridine 5'-monophosphate phosphohydrolase
   H2O + UMP → phosphate + uridine  (cytoplasm)
   Genes: KLMA_30643

546. ATP:uridine 5'-phosphotransferase
   ATP + uridine → H+ + ADP + UMP  (cytoplasm)
   Genes: KLMA_50229

547. Uridine 5'-monophosphate phosphohydrolase
   H2O + UMP → phosphate + uridine  (cytoplasm)
   Genes: KLMA_30679

548. ATP:uridine 5'-phosphotransferase
   ATP + uridine → H+ + ADP + UMP  (cytoplasm)
   Genes: KLMA_60464

549. UMP:diphosphate phospho-alpha-D-ribosyltransferase
   diphosphate + UMP → PRPP + uracil  (cytoplasm)
   Genes: KLMA_10735

550. Orotidine-5'-phosphate:diphosphate phospho-alpha-D-ribosyl-transferase
   PRPP + orotate → diphosphate + orotidine 5-(dihydrogen phosphate)  (cytoplasm)
   Genes: KLMA_10587

551. Orotidine-5'-phosphate:diphosphate phospho-alpha-D-ribosyl-transferase
   diphosphate + orotidine 5-(dihydrogen phosphate) → PRPP + orotate  (cytoplasm)
   Genes: KLMA_10731

552. (S)-Dihydroorotate:oxygen oxidoreductase
   succinate + orotate → fumarate + (S)-dihydroorotate  (cytoplasm)
   Genes: KLMA_10832

553. (S)-Dihydroorotate:oxygen oxidoreductase
   fumarate + (S)-dihydroorotate → succinate + orotate  (cytoplasm)
   Genes: KLMA_10832

554. (S)-Dihydroorotate:oxygen oxidoreductase
   succinate + orotate → fumarate + (S)-dihydroorotate  (cytoplasm)
   Genes: KLMA_30480

555. (S)-Dihydroorotate:oxygen oxidoreductase
   fumarate + (S)-dihydroorotate → succinate + orotate  (cytoplasm)
   Genes: KLMA_30480

556. O-Succinyl-L-homoserine succinate-lyase (deaminating; 2-oxobutanoate-forming)
   H+ + ammonium + succinate + 2-oxobutanoate → H2O + O-succinyl-L-homoserine  (cytoplasm)
   Genes: KLMA_80406

557. O-Succinyl-L-homoserine succinate-lyase (deaminating; 2-oxobutanoate-forming)
   H2O + O-succinyl-L-homoserine → H+ + ammonium + succinate + 2-oxobutanoate  (cytoplasm)
   Genes: KLMA_80406

558. O-Succinyl-L-homoserine succinate-lyase (deaminating; 2-oxobutanoate-forming)
   H+ + ammonium + succinate + 2-oxobutanoate → H2O + O-succinyl-L-homoserine  (cytoplasm)
   Genes: KLMA_40510

559. O-Succinyl-L-homoserine succinate-lyase (deaminating; 2-oxobutanoate-forming)
   H2O + O-succinyl-L-homoserine → H+ + ammonium + succinate + 2-oxobutanoate  (cytoplasm)
   Genes: KLMA_40510

560. (2R,3S)-3-methylmalate:NAD+ oxidoreductase
   CO2 + NADH + 2-oxobutanoate → NAD + D-erythro-3-methylmalate  (cytoplasm)
   Genes: KLMA_20483

561. 2-Aminobut-2-enoate aminohydrolase (spontaneous)
   ammonium + 2-oxobutanoate → H+ + H2O + 2-aminobut-2-enoate  (cytoplasm)
   Genes: KLMA_20354

562. 2-Aminobut-2-enoate aminohydrolase (spontaneous)
   H+ + H2O + 2-aminobut-2-enoate → ammonium + 2-oxobutanoate  (cytoplasm)
   Genes: KLMA_20354

563. 2-Aminobut-2-enoate aminohydrolase (spontaneous)
   ammonium + 2-oxobutanoate → H+ + H2O + 2-aminobut-2-enoate  (cytoplasm)
   Genes: KLMA_80406

564. 2-Aminobut-2-enoate aminohydrolase (spontaneous)
   H+ + H2O + 2-aminobut-2-enoate → ammonium + 2-oxobutanoate  (cytoplasm)
   Genes: KLMA_80406

565. O4-succinyl-L-homoserine:hydrogen sulfide S-(3-amino-3-carboxypropyl)transferase;
   hydrogen sulfide + O-succinyl-L-homoserine → succinate + L-homocysteine  (cytoplasm)
   Genes: KLMA_40510

566. Cystathionine L-homocysteine-lyase (deaminating)
   pyruvate + ammonium + L-homocysteine → H2O + cystathionine  (cytoplasm)
   Genes: KLMA_30325

567. Cystathionine L-homocysteine-lyase (deaminating)
   H2O + cystathionine → pyruvate + ammonium + L-homocysteine  (cytoplasm)
   Genes: KLMA_30325

568. L-serine hydro-lyase (adding homocysteine; L-cystathionine-forming)
   L-homocysteine + L-serine → H2O + L-cystathionine  (cytoplasm)
   Genes: KLMA_20288

569. L-cystathionine cysteine-lyase (deaminating; 2-oxobutanoate-forming)
   H2O + L-cystathionine → ammonium + 2-oxobutanoate + L-cysteine  (cytoplasm)
   Genes: KLMA_20354

570. L-Cysteine hydrogen-sulfide-lyase (deaminating; pyruvate-forming)
   H2O + L-cysteine → H+ + pyruvate + ammonium + hydrogen sulfide  (cytoplasm)
   Genes: KLMA_20354

571. L-Cysteine hydrogen-sulfide-lyase (deaminating; pyruvate-forming)
   H+ + pyruvate + ammonium + hydrogen sulfide → H2O + L-cysteine  (cytoplasm)
   Genes: KLMA_20354

572. L-Cysteine hydrogen-sulfide-lyase (deaminating; pyruvate-forming)
   H2O + L-cysteine → H+ + pyruvate + ammonium + hydrogen sulfide  (cytoplasm)
   Genes: KLMA_80406

573. L-Cysteine hydrogen-sulfide-lyase (deaminating; pyruvate-forming)
   H+ + pyruvate + ammonium + hydrogen sulfide → H2O + L-cysteine  (cytoplasm)
   Genes: KLMA_80406

574. L-Cysteine hydrogen-sulfide-lyase (deaminating; pyruvate-forming)
   H2O + L-cysteine → H+ + pyruvate + ammonium + hydrogen sulfide  (cytoplasm)
   Genes: KLMA_30325

575. L-Cysteine hydrogen-sulfide-lyase (deaminating; pyruvate-forming)
   H+ + pyruvate + ammonium + hydrogen sulfide → H2O + L-cysteine  (cytoplasm)
   Genes: KLMA_30325

576. L-Cysteine:2-oxoglutarate aminotransferase
   2-oxoglutarate + L-cysteine → L-glutamate + mercaptopyruvate  (cytoplasm)
   Genes: KLMA_20153

577. L-Glutamate:NADP+ oxidoreductase (deaminating)
   H2O + NADP(+) + L-glutamate → H+ + NADPH + 2-oxoglutarate + ammonium  (cytoplasm)
   Genes: KLMA_50019

578. 2,5-dioxopentanoate:NADP+ 5-oxidoreductase
   2 H+ + NADPH + 2-oxoglutarate → H2O + NADP(+) + 2,5-dioxopentanoate  (cytoplasm)
   Genes: KLMA_20673

579. Acetaldehyde:NADP+ oxidoreductase
   H2O + acetaldehyde + NADP(+) → 2 H+ + acetate + NADPH  (cytoplasm)
   Genes: KLMA_20673

580. Acetate:CoA ligase (AMP-forming)
   ATP + acetate + CoA → acetyl-CoA + AMP + diphosphate  (cytoplasm)
   Genes: KLMA_30602

581. alcohol acetyltransferase (ethanol)
   acetyl-CoA + ethanol → CoA + ethyl acetate  (cytoplasm)
   Genes: KLMA_30203

582. ethyl acetate-hydrolyzing esterase
   H2O + ethyl acetate → H+ + acetate + ethanol  (cytoplasm)
   Genes: KLMA_20604

583. Acetate:CoA ligase (AMP-forming)
   ATP + acetate + CoA → acetyl-CoA + AMP + diphosphate  (cytoplasm)
   Genes: KLMA_50533

584. acetyl-CoA:oxaloacetate C-acetyltransferase (thioester-hydrolysing)
   acetyl-CoA + oxaloacetate + H2O → H+ + CoA + citrate  (cytoplasm)
   Genes: KLMA_20105

585. acetyl-CoA:oxaloacetate C-acetyltransferase (thioester-hydrolysing)
   acetyl-CoA + oxaloacetate + H2O → H+ + CoA + citrate  (cytoplasm)
   Genes: KLMA_70444

586. acetyl-CoA:D-glucosamine-6-phosphate N-acetyltransferase
   acetyl-CoA + alpha-D-glucosamine 6-phosphate → 2 H+ + CoA + N-acetyl-D-glucosamine 6-phosphate  (cytoplasm)
   Genes: KLMA_20768

587. N-Acetyl-D-glucosamine 1-phosphate 1,6-phosphomutase
   2 H+ + N-acetyl-D-glucosamine 6-phosphate → N-acetyl-alpha-D-glucosamine 1-phosphate  (cytoplasm)
   Genes: KLMA_80026

588. UTP:N-acetyl-alpha-D-glucosamine-1-phosphate uridylyltransferase
   UTP + N-acetyl-alpha-D-glucosamine 1-phosphate → H+ + diphosphate + UDP-N-acetyl-alpha-D-glucosamine  (cytoplasm)
   Genes: KLMA_20643

589. UDP-N-acetyl-D-glucosamine 4-epimerase
   UDP-N-acetyl-alpha-D-glucosamine → UDP-N-acetyl-D-galactosamine  (cytoplasm)
   Genes: KLMA_20332

590. UDP-N-acetyl-D-glucosamine 4-epimerase
   UDP-N-acetyl-D-galactosamine → UDP-N-acetyl-alpha-D-glucosamine  (cytoplasm)
   Genes: KLMA_20332

591. UDP-N-acetyl-alpha-D-glucosamine[c] => chitin[c]+UDP[c]
   UDP-N-acetyl-alpha-D-glucosamine → H+ + UDP + chitin  (cytoplasm)
   Genes: KLMA_40217

592. chitin[c]+H2O[c]<=>N-acetyl-D-glucosamine[c]
   H2O + chitin → N-acetyl-D-glucosamine  (cytoplasm)
   Genes: KLMA_10216

593. chitin[c]+H2O[c]<=>N-acetyl-D-glucosamine[c]
   N-acetyl-D-glucosamine → H2O + chitin  (cytoplasm)
   Genes: KLMA_10216

594. chitin[c]+H2O[c]<=>N-acetyl-D-glucosamine[c]
   H2O + chitin → N-acetyl-D-glucosamine  (cytoplasm)
   Genes: KLMA_20612

595. chitin[c]+H2O[c]<=>N-acetyl-D-glucosamine[c]
   N-acetyl-D-glucosamine → H2O + chitin  (cytoplasm)
   Genes: KLMA_20612

596. carbohydrate pseudoreaction
   1.5925 mannan + 1.274 amylose + 0.05749 trehalose + 3.0444 (1->3)-beta-D-glucan + 0.14061 chitin → carbohydrate  (cytoplasm)

597. UDP-N-acetyl-alpha-D-glucosamine[c] => chitin[c]+UDP[c]
   UDP-N-acetyl-alpha-D-glucosamine → H+ + UDP + chitin  (cytoplasm)
   Genes: KLMA_10658

598. UDP-N-acetyl-alpha-D-glucosamine[c] => chitin[c]+UDP[c]
   UDP-N-acetyl-alpha-D-glucosamine → H+ + UDP + chitin  (cytoplasm)
   Genes: KLMA_10656

599. UDP-N-acetyl-D-glucosamine:dolichyl-phosphate N-acetyl-D-glucosamine phosphotransferase
   UDP-N-acetyl-alpha-D-glucosamine + dolichyl phosphate → UMP + G00001  (cytoplasm)
   Genes: KLMA_20405

600. UDP-N-acetyl-D-glucosamine:dolichyl-phosphate N-acetyl-D-glucosamine phosphotransferase
   UMP + G00001 → UDP-N-acetyl-alpha-D-glucosamine + dolichyl phosphate  (cytoplasm)
   Genes: KLMA_20405

601. UDPglucose:dolichyl-phosphate beta-D-glucosyltransferase
   UDP-D-glucose + dolichyl phosphate → UDP + dolichyl beta-D-glucosyl phosphate  (cytoplasm)
   Genes: KLMA_70223

602. GDPmannose:dolichyl-phosphate O-beta-D-mannosyltransferase
   GDP-alpha-D-mannose + dolichyl phosphate → GDP + dolichyl D-mannosyl phosphate  (cytoplasm)
   Genes: KLMA_40471

603. dolichyl D-mannosyl phosphate[c]<=>dolichyl phosphate[c]+mannan[c]
   dolichyl D-mannosyl phosphate → H+ + mannan + dolichyl phosphate  (cytoplasm)
   Genes: KLMA_20657

604. dolichyl D-mannosyl phosphate[c]<=>dolichyl phosphate[c]+mannan[c]
   H+ + mannan + dolichyl phosphate → dolichyl D-mannosyl phosphate  (cytoplasm)
   Genes: KLMA_20657

605. dolichyl D-mannosyl phosphate[c]<=>dolichyl phosphate[c]+mannan[c]
   dolichyl D-mannosyl phosphate → H+ + mannan + dolichyl phosphate  (cytoplasm)
   Genes: KLMA_30233

606. dolichyl D-mannosyl phosphate[c]<=>dolichyl phosphate[c]+mannan[c]
   H+ + mannan + dolichyl phosphate → dolichyl D-mannosyl phosphate  (cytoplasm)
   Genes: KLMA_30233

607. dolichyl D-mannosyl phosphate[c]<=>dolichyl phosphate[c]+mannan[c]
   dolichyl D-mannosyl phosphate → H+ + mannan + dolichyl phosphate  (cytoplasm)
   Genes: KLMA_40486

608. dolichyl D-mannosyl phosphate[c]<=>dolichyl phosphate[c]+mannan[c]
   H+ + mannan + dolichyl phosphate → dolichyl D-mannosyl phosphate  (cytoplasm)
   Genes: KLMA_40486

609. dolichyl D-mannosyl phosphate[c]<=>dolichyl phosphate[c]+mannan[c]
   dolichyl D-mannosyl phosphate → H+ + mannan + dolichyl phosphate  (cytoplasm)
   Genes: KLMA_40257

610. dolichyl D-mannosyl phosphate[c]<=>dolichyl phosphate[c]+mannan[c]
   H+ + mannan + dolichyl phosphate → dolichyl D-mannosyl phosphate  (cytoplasm)
   Genes: KLMA_40257

611. dolichyl D-mannosyl phosphate[c]<=>dolichyl phosphate[c]+mannan[c]
   dolichyl D-mannosyl phosphate → H+ + mannan + dolichyl phosphate  (cytoplasm)
   Genes: KLMA_30539

612. dolichyl D-mannosyl phosphate[c]<=>dolichyl phosphate[c]+mannan[c]
   H+ + mannan + dolichyl phosphate → dolichyl D-mannosyl phosphate  (cytoplasm)
   Genes: KLMA_30539

613. UDP-N-acetyl-glucosamine-1-P transferase
   UDP-N-acetyl-alpha-D-glucosamine + dolichyl phosphate → UMP + N-acetyl-D-diglucosaminyldiphosphodolichol  (cytoplasm)

614. RNA pseudoreaction
   0.92808 AMP + 0.58651 CMP + 0.64069 GMP + 0.78947 UMP → RNA  (cytoplasm)

615. UDP-GlcNAc transferase
   UDP-N-acetyl-alpha-D-glucosamine + N-acetyl-D-diglucosaminyldiphosphodolichol → UDP + N,N-diacetylchitobiosyldiphosphodolichol  (cytoplasm)

616. Mannosyltransferase
   GDP-alpha-D-mannose + N,N-diacetylchitobiosyldiphosphodolichol → GDP + alpha-D-mannosyldiacetylchitobiosyldiphosphodolichol  (cytoplasm)

617. alpha-1,3-mannosyltransferase
   GDP-alpha-D-mannose + alpha-D-mannosyldiacetylchitobiosyldiphosphodolichol → GDP + Mannose(2)GlucoseNAc(2)-PP-dolichol  (cytoplasm)

618. alpha-1,6-mannosyltransferase
   GDP-alpha-D-mannose + Mannose(2)GlucoseNAc(2)-PP-dolichol → GDP + Mannose(3)GlucoseNAc(2)-PP-dolichol  (cytoplasm)

619. alpha-1,2-mannosyltransferase
   GDP-alpha-D-mannose + Mannose(3)GlucoseNAc(2)-PP-dolichol → GDP + Mannose(4)GlucoseNAc(2)-PP-dolichol  (cytoplasm)

620. alpha-1,2-mannosyltransferase
   GDP-alpha-D-mannose + Mannose(4)GlucoseNAc(2)-PP-dolichol → GDP + Mannose(5)GlucoseNAc(2)-PP-dolichol  (cytoplasm)

621. GDP-alpha-D-mannose[c]<=>GDP[c]+mannan[c]
   H+ + GDP + mannan → GDP-alpha-D-mannose  (cytoplasm)
   Genes: KLMA_10707

622. GDP-alpha-D-mannose[c]<=>GDP[c]+mannan[c]
   GDP-alpha-D-mannose → H+ + GDP + mannan  (cytoplasm)
   Genes: KLMA_10707

623. GDP-alpha-D-mannose[c]<=>GDP[c]+mannan[c]
   H+ + GDP + mannan → GDP-alpha-D-mannose  (cytoplasm)
   Genes: KLMA_80049

624. GDP-alpha-D-mannose[c]<=>GDP[c]+mannan[c]
   GDP-alpha-D-mannose → H+ + GDP + mannan  (cytoplasm)
   Genes: KLMA_80049

625. G10614[c]+mannan[c]<=>G10620[c]+G10737[c]
   mannan + G10614 → G10620 + G10737  (cytoplasm)
   Genes: KLMA_70427

626. G00002[c]+G10614[c]<=>G00003[c]+G10620[c]
   G00003 + G10620 → G00002 + G10614  (cytoplasm)
   Genes: KLMA_80292

627. G00001[c]+G10610[c]<=>G00002[c]+G10619[c]
   G00002 + G10619 → G00001 + G10610  (cytoplasm)
   Genes: KLMA_40126 and KLMA_50144

628. G00001[c]+G10610[c]<=>G00002[c]+G10619[c]
   G00001 + G10610 → G00002 + G10619  (cytoplasm)
   Genes: KLMA_40126 and KLMA_50144

629. G00002[c]+G10614[c]<=>G00003[c]+G10620[c]
   G00002 + G10614 → G00003 + G10620  (cytoplasm)
   Genes: KLMA_80292

630. G00003[c]+G10614[c]<=>G00004[c]+G10620[c]
   G00003 + G10614 → G10620 + G00004  (cytoplasm)
   Genes: KLMA_40539

631. G00003[c]+G10614[c]<=>G00004[c]+G10620[c]
   G10620 + G00004 → G00003 + G10614  (cytoplasm)
   Genes: KLMA_40539

632. GDP-mannose:glycolipid 1,2-alpha-D-mannosyltransferase
   G10614 + G00005 → G10620 + G10526  (cytoplasm)
   Genes: KLMA_80151

633. GDP-mannose:glycolipid 1,2-alpha-D-mannosyltransferase
   G10620 + G10526 → G10614 + G00005  (cytoplasm)
   Genes: KLMA_80151

634. G00004[c]+G10614[c]<=>G00005[c]+G10620[c]
   G10620 + G00005 → G10614 + G00004  (cytoplasm)
   Genes: KLMA_40539

635. G00004[c]+G10614[c]<=>G00005[c]+G10620[c]
   G10614 + G00004 → G10620 + G00005  (cytoplasm)
   Genes: KLMA_40539

636. GDP-mannose:glycolipid 1,2-alpha-D-mannosyltransferase
   G10620 + G00006 → G10614 + G10526  (cytoplasm)
   Genes: KLMA_80151

637. GDP-mannose:glycolipid 1,2-alpha-D-mannosyltransferase
   G10614 + G10526 → G10620 + G00006  (cytoplasm)
   Genes: KLMA_80151

638. G00006[c]+G10617[c]<=>G10595[c]+G10622[c]
   G00006 + G10617 → G10622 + G10595  (cytoplasm)
   Genes: KLMA_80379

639. G00006[c]+G10617[c]<=>G10595[c]+G10622[c]
   G10622 + G10595 → G00006 + G10617  (cytoplasm)
   Genes: KLMA_80379

640. G10595[c]+G10617[c]<=>G10596[c]+G10622[c]
   G10595 + G10617 → G10622 + G10596  (cytoplasm)
   Genes: KLMA_50609

641. G10595[c]+G10617[c]<=>G10596[c]+G10622[c]
   G10622 + G10596 → G10595 + G10617  (cytoplasm)
   Genes: KLMA_50609

642. G10596[c]+G10617[c]<=>G10597[c]+G10622[c]
   G10617 + G10596 → G10622 + G10597  (cytoplasm)
   Genes: KLMA_70199

643. G10596[c]+G10617[c]<=>G10597[c]+G10622[c]
   G10622 + G10597 → G10617 + G10596  (cytoplasm)
   Genes: KLMA_70199

644. G10597[c]+G10617[c]<=>G00007[c]+G10622[c]
   G10617 + G10597 → G00007 + G10622  (cytoplasm)
   Genes: KLMA_50609

645. G00007[c]+G10618[c]<=>G10598[c]+G10622[c]
   G00007 + G10618 → G10598 + G10622  (cytoplasm)
   Genes: KLMA_80037

646. G00007[c]+G10618[c]<=>G10598[c]+G10622[c]
   G10598 + G10622 → G00007 + G10618  (cytoplasm)
   Genes: KLMA_80037

647. G10597[c]+G10617[c]<=>G00007[c]+G10622[c]
   G00007 + G10622 → G10617 + G10597  (cytoplasm)
   Genes: KLMA_50609

648. 6-(alpha-D-glucosaminyl)-O-acyl-1-phosphatidyl-1D-myo-inositol[c]+G10617[c]=>6-O-[alpha-D-mannosyl-(1->4)-alpha-D-glucosaminyl]-O-acyl-1-phosphatidyl-1D-myo-inositol[c]+G10622[c]
   G10617 + 6-(alpha-D-glucosaminyl)-O-acyl-1-phosphatidyl-1D-myo-inositol → G10622 + 6-O-[alpha-D-mannosyl-(1->4)-alpha-D-glucosaminyl]-O-acyl-1-phosphatidyl-1D-myo-inositol  (cytoplasm)
   Genes: KLMA_20687

649. G10598[c]+G10618[c]<=>G10599[c]+G10622[c]
   G10622 + G10599 → G10598 + G10618  (cytoplasm)
   Genes: KLMA_30269

650. G10598[c]+G10618[c]<=>G10599[c]+G10622[c]
   G10598 + G10618 → G10622 + G10599  (cytoplasm)
   Genes: KLMA_30269

651. G10599[c]+G10618[c]<=>G00008[c]+G10622[c]
   G10618 + G10599 → G10622 + G00008  (cytoplasm)
   Genes: KLMA_60055

652. G00008[c]+protein asparagine[c]<=>dolichyl diphosphate[c]+G00009[c]
   G00008 + protein asparagine → dolichyl diphosphate + G00009  (cytoplasm)
   Genes: KLMA_30378

653. Dolichyl-diphosphate phosphohydrolase
   H2O + dolichyl diphosphate → H+ + phosphate + dolichyl phosphate  (cytoplasm)
   Genes: KLMA_50192

654. G00008[c]+protein asparagine[c]<=>dolichyl diphosphate[c]+G00009[c]
   dolichyl diphosphate + G00009 → G00008 + protein asparagine  (cytoplasm)
   Genes: KLMA_30378

655. Dolichyl-diphosphooligosaccharide:protein-L-asparagine oligopolysaccharidotransferase
   protein asparagine + dolichyl diphosphooligosaccharide → H+ + dolichyl diphosphate + glycoprotein with the oligosaccharide chain attached by N-glycosyl linkage to protein L-asparagine  (cytoplasm)
   Genes: KLMA_50597

656. Dolichyl-diphosphooligosaccharide:protein-L-asparagine oligopolysaccharidotransferase
   H+ + dolichyl diphosphate + glycoprotein with the oligosaccharide chain attached by N-glycosyl linkage to protein L-asparagine → protein asparagine + dolichyl diphosphooligosaccharide  (cytoplasm)
   Genes: KLMA_50597

657. Dolichyl-diphosphooligosaccharide:protein-L-asparagine oligopolysaccharidotransferase
   protein asparagine + dolichyl diphosphooligosaccharide → H+ + dolichyl diphosphate + glycoprotein with the oligosaccharide chain attached by N-glycosyl linkage to protein L-asparagine  (cytoplasm)
   Genes: KLMA_20114

658. Dolichyl-diphosphooligosaccharide:protein-L-asparagine oligopolysaccharidotransferase
   H+ + dolichyl diphosphate + glycoprotein with the oligosaccharide chain attached by N-glycosyl linkage to protein L-asparagine → protein asparagine + dolichyl diphosphooligosaccharide  (cytoplasm)
   Genes: KLMA_20114

659. Dolichyl-diphosphooligosaccharide:protein-L-asparagine oligopolysaccharidotransferase
   protein asparagine + dolichyl diphosphooligosaccharide → H+ + dolichyl diphosphate + glycoprotein with the oligosaccharide chain attached by N-glycosyl linkage to protein L-asparagine  (cytoplasm)
   Genes: KLMA_80229